One subsystem of AGORA2 Acinetobacter junii SH205, a genome-scale metabolic model of Acinetobacter junii SH205, version 2.01: 11 reactions and 10 genes.

- Formamide + Water => Formate + Ammonium in the cytosol. formamidase (EC 3.5.1.49), no gene assigned.
- glycolaldehyde + Water + Nicotinamide adenine dinucleotide => glycolate + 2 proton + Nicotinamide adenine dinucleotide - reduced in the cytosol. Glycolaldehyde Dehydrogenase (EC 1.2.1.21), no gene assigned. Rhea 20004; KEGG R01333; MetaNetX MNXR100060.
- Oxidized ferredoxin + 2 L-glutamate <=> 2-Oxoglutarate + Reduced ferredoxin + L-glutamine in the cytosol. glu-L[c]:ferredoxin oxidoreductase (transaminating) (EC 1.4.7.1), encoded by 575587.3.996_5.peg or 575587.3.997_5.peg or 575587.3.998_5.peg. MetaNetX MNXR35431.
- Coenzyme A + proton + L-malate <=> Acetyl-CoA + glyoxylate + Water in the cytosol. Glyoxylate synthase, reversible (EC 2.3.3.9), encoded by 575587.3.755_45.peg. MetaNetX MNXR3388.
- glyoxylate + Water + Nicotinamide adenine dinucleotide => 2 proton + Nicotinamide adenine dinucleotide - reduced + oxalate(2-) in the cytosol. Glyoxylate Oxidase, encoded by 575587.3.peg.829. MetaNetX MNXR100304.
- glyoxylate + proton + Nicotinamide adenine dinucleotide - reduced => glycolate + Nicotinamide adenine dinucleotide in the cytosol. Glycolate dehydrogenase (NAD) (EC 1.1.1.26), encoded by 575587.3.peg.1320. MetaNetX MNXR2759.
- glyoxylate + proton + Nicotinamide adenine dinucleotide phosphate - reduced => glycolate + Nicotinamide adenine dinucleotide phosphate in the cytosol. Glycolate Dehydrogenase (NADP) (EC 1.1.1.79), encoded by 575587.3.peg.1320. Rhea 10995; KEGG R00465; MetaNetX MNXR100332.
- 3-hydroxypyruvate <=> 2-Hydroxy-3-oxopropanoate in the cytosol. hydroxypyruvate isomerase (EC 5.3.1.22), encoded by 575587.3.peg.2651. MetaNetX MNXR3014.
- 2-Hydroxy-3-oxopropanoate + proton + Nicotinamide adenine dinucleotide - reduced => D-glycerate + Nicotinamide adenine dinucleotide in the cytosol. tartronate semialdehyde reductase irreversible, encoded by 575587.3.peg.2652.
- 2-Hydroxy-3-oxopropanoate + proton + Nicotinamide adenine dinucleotide phosphate - reduced <=> D-glycerate + Nicotinamide adenine dinucleotide phosphate in the cytosol. tartronate semialdehyde reductase, NADP (EC 1.1.1.60), encoded by 575587.3.peg.2652. MetaNetX MNXR6034.
- 2-phosphonatoglycolate(3-) + Water => glycolate + hydrogenphosphate in the cytosol. Phosphoglycolate Phosphatase (EC 3.1.3.18), encoded by 575587.3.peg.1596 or 575587.3.peg.2337. MetaNetX MNXR4193.

Genes: 575587.3.996_5.peg, 575587.3.997_5.peg, 575587.3.998_5.peg, 575587.3.peg.829, 575587.3.755_45.peg, 575587.3.peg.1320, 575587.3.peg.2651, 575587.3.peg.1596, 575587.3.peg.2337, 575587.3.peg.2652

Subsystem: Glyoxylate and dicarboxylate metabolism